# Biosynthesis of secondary metabolites - Halioxenophilus aromaticivorans (part 2 of 2)
KEGG pathway haro01110
Organism: Halioxenophilus aromaticivorans (Prokaryotes > Bacteria > other Gammaproteobacteria > Halioxenophilus)
The steps and any description are KEGG's general ones. This genome's genes are matched to them by orthology.
Only part of this genome's gene assignments is listed here.

[Further reactions]
  Prephenate <=> Phenylpyruvate. Prephenate <=> Phenylpyruvate + H2O + CO2 (R01373, EC 4.2.1.51). Catalysed by chorismate mutase / prephenate dehydratase: pheA.
  Phenylpyruvate <=> L-Phenylalanine. L-Phenylalanine + 2-Oxoglutarate <=> Phenylpyruvate + L-Glutamate (R00694, EC 2.6.1.9). Catalysed by histidinol-phosphate aminotransferase: hisC.
  L-Arogenate <=> L-Phenylalanine. L-Arogenate <=> L-Phenylalanine + H2O + CO2 (R00691, EC 4.2.1.51). Catalysed by chorismate mutase / prephenate dehydratase: pheA.
  L-Glutamate + L-Cysteine => gamma-L-Glutamyl-L-cysteine. ATP + L-Glutamate + L-Cysteine <=> ADP + Orthophosphate + gamma-L-Glutamyl-L-cysteine (R00894, EC 6.3.2.2). Catalysed by glutamate---cysteine ligase: gshA (R50071_47870).
  trans,trans-Farnesyl diphosphate <=> di-trans,poly-cis-Undecaprenyl diphosphate. trans,trans-Farnesyl diphosphate + 8 Isopentenyl diphosphate <=> di-trans,poly-cis-Undecaprenyl diphosphate + 8 Diphosphate (R06447, EC 2.5.1.31). Catalysed by undecaprenyl diphosphate synthase: uppS (R50071_13820).
  Acyl-carrier protein + Malonyl-CoA <=> Malonyl-[acyl-carrier protein]. Malonyl-CoA + Acyl-carrier protein <=> CoA + Malonyl-[acyl-carrier protein] (R01626, EC 2.3.1.39). Catalysed by [acyl-carrier-protein] S-malonyltransferase: fabD (R50071_23590).
  Acetyl-CoA <=> Malonyl-CoA. ATP + Acetyl-CoA + HCO3- <=> ADP + Orthophosphate + Malonyl-CoA (R00742, EC 6.4.1.2). Catalysed by acetyl-CoA carboxylase, biotin carboxylase subunit: accC (R50071_06030); acetyl-CoA carboxylase carboxyl transferase subunit beta: accD (R50071_25440); acetyl-CoA carboxylase biotin carboxyl carrier protein: accB (R50071_06040).
  Acetaldehyde <=> Acetate. Acetaldehyde + NADP+ + H2O <=> Acetate + NADPH + H+ (R00711, EC 1.2.1.-). Catalysed by aldehyde dehydrogenase: R50071_13370.
  Malonyl-CoA <=> Dodecanoyl-[acyl-carrier protein]. Malonyl-CoA + Acetyl-CoA <=> Dodecanoyl-[acyl-carrier protein] (R11671). Catalysed by 3-oxoacyl-[acyl-carrier protein] reductase: R50071_36990; [acyl-carrier-protein] S-malonyltransferase: fabD.
  Oxaloacetate <=> Phosphoenolpyruvate. ATP + Oxaloacetate <=> ADP + Phosphoenolpyruvate + CO2 (R00341, EC 4.1.1.49). Catalysed by phosphoenolpyruvate carboxykinase (ATP): R50071_11150.
  Pyruvate <=> Phosphoenolpyruvate. ATP + Pyruvate + H2O <=> AMP + Phosphoenolpyruvate + Orthophosphate (R00199, EC 2.7.9.2). Catalysed by pyruvate, water dikinase: ppsA (R50071_16450).
  Pyruvate <=> Phosphoenolpyruvate. ATP + Pyruvate <=> ADP + Phosphoenolpyruvate (R00200, EC 2.7.1.40). Catalysed by pyruvate kinase: pyk (R50071_49200).
  Pyruvate <=> Acetyl-CoA. Pyruvate + CoA + NAD+ <=> Acetyl-CoA + CO2 + NADH + H+ (R00209, EC 1.2.1.104). Catalysed by pyruvate dehydrogenase E1 component: aceE (R50071_18750); dihydrolipoyl dehydrogenase: lpdA_1, lpdA_2.
  Sinapyl alcohol <=> Syringyl lignin (R03919, EC 1.11.1.21). Catalysed by catalase-peroxidase: katG (R50071_00760).
  Dopamine <=> 3,4-Dihydroxyphenylacetaldehyde. Dopamine + H2O + Oxygen <=> 3,4-Dihydroxyphenylacetaldehyde + Ammonia + Hydrogen peroxide (R04300, EC 1.4.3.4). Catalysed by monoamine oxidase: R50071_40590.
  L-Tyrosine <=> 3-(4-Hydroxyphenyl)pyruvate. L-Tyrosine + 2-Oxoglutarate <=> 3-(4-Hydroxyphenyl)pyruvate + L-Glutamate (R00734, EC 2.6.1.9). Catalysed by histidinol-phosphate aminotransferase: hisC.
  Coniferyl alcohol <=> Guaiacyl lignin (R02596, EC 1.11.1.21). Catalysed by catalase-peroxidase: katG.
  4-Coumaryl alcohol <=> p-Hydroxyphenyl lignin (R04007, EC 1.11.1.21). Catalysed by catalase-peroxidase: katG.
  Dimethylallyl diphosphate <=> tRNA containing 6-isopentenyladenosine. Dimethylallyl diphosphate + tRNA adenine <=> Diphosphate + tRNA containing 6-isopentenyladenosine (R01122, EC 2.5.1.75). Catalysed by tRNA dimethylallyltransferase: miaA (R50071_05120).
  Dimethylallyl diphosphate <=> 1-Hydroxy-2-methyl-2-butenyl 4-diphosphate. Dimethylallyl diphosphate + 2 Oxidized ferredoxin + H2O <=> 1-Hydroxy-2-methyl-2-butenyl 4-diphosphate + 2 Reduced ferredoxin + 2 H+ (R08210, EC 1.17.7.4). Catalysed by 4-hydroxy-3-methylbut-2-en-1-yl diphosphate reductase: ispH.
  L-Valine <=> 3-Methyl-2-oxobutanoic acid. L-Valine + Pyruvate <=> 3-Methyl-2-oxobutanoic acid + L-Alanine (R01215, EC 2.6.1.66). Catalysed by alanine-synthesizing transaminase: alaA (R50071_33350).
  2-Oxoglutarate <=> Succinyl-CoA. 2-Oxoglutarate + CoA + NAD+ <=> Succinyl-CoA + CO2 + NADH + H+ (R08549, EC 1.2.1.105). Catalysed by dihydrolipoyl dehydrogenase: lpdA_1, lpdA_2; 2-oxoglutarate dehydrogenase E2 component (dihydrolipoamide succinyltransferase): odhB (R50071_32460).
  L-Glutamate <=> 2-Oxoglutarate. 2 L-Glutamate + NADP+ <=> L-Glutamine + 2-Oxoglutarate + NADPH + H+ (R00114, EC 1.4.1.13). Catalysed by glutamate synthase (NADPH) large chain: gltB (R50071_03980).
  L-Glutamate <=> L-Glutamyl 5-phosphate. ATP + L-Glutamate <=> ADP + L-Glutamyl 5-phosphate (R00239, EC 2.7.2.11). Catalysed by glutamate 5-kinase: proB (R50071_40940).
  L-Glutamate <=> N-Acetyl-L-glutamate. Acetyl-CoA + L-Glutamate <=> CoA + N-Acetyl-L-glutamate (R00259, EC 2.3.1.1). Catalysed by amino-acid N-acetyltransferase: argA (R50071_43130).
  N-Acetyl-L-glutamate <=> N-Acetyl-L-glutamate 5-phosphate. ATP + N-Acetyl-L-glutamate <=> ADP + N-Acetyl-L-glutamate 5-phosphate (R02649, EC 2.7.2.8). Catalysed by acetylglutamate kinase: argB (R50071_01560).
  L-Glutamate + L-Aspartate 4-semialdehyde <=> 2-Oxoglutarate + L-2,4-Diaminobutanoate (R06977, EC 2.6.1.76). Catalysed by diaminobutyrate-2-oxoglutarate transaminase: ectB (R50071_04310).
  Uroporphyrinogen I <=> Coproporphyrinogen I. Uroporphyrinogen I <=> Coproporphyrinogen I + 4 CO2 (R04972, EC 4.1.1.37). Catalysed by uroporphyrinogen decarboxylase: hemE.
  Heme <=> Heme O. Heme + H2O + trans,trans-Farnesyl diphosphate <=> Heme O + Diphosphate (R07411, EC 2.5.1.141). Catalysed by heme o synthase: cyoE_1 (R50071_00210), cyoE_2 (R50071_39140).
  3-Phospho-D-glycerate <=> 3-Phosphonooxypyruvate. 3-Phospho-D-glycerate + NAD+ <=> 3-Phosphonooxypyruvate + NADH + H+ (R01513, EC 1.1.1.95). Catalysed by D-3-phosphoglycerate dehydrogenase / 2-oxoglutarate reductase: serA (R50071_46880).
  L-Serine <=> Pyruvate. L-Serine <=> Pyruvate + Ammonia (R00220, EC 4.3.1.19). Catalysed by threonine dehydratase: ilvA (R50071_46810).
  L-Serine <=> O-Phospho-L-serine. O-Phospho-L-serine + H2O <=> L-Serine + Orthophosphate (R00582, EC 3.1.3.3). Catalysed by phosphoserine phosphatase: serB (R50071_10770).
  O-Phospho-L-serine <=> 3-Phosphonooxypyruvate. O-Phospho-L-serine + 2-Oxoglutarate <=> 3-Phosphonooxypyruvate + L-Glutamate (R04173, EC 2.6.1.52). Catalysed by phosphoserine aminotransferase: R50071_26450.
  L-Homocysteine <=> L-Methionine. 5-Methyltetrahydrofolate + L-Homocysteine <=> Tetrahydrofolate + L-Methionine (R00946, EC 2.1.1.13). Catalysed by 5-methyltetrahydrofolate--homocysteine methyltransferase: metH (R50071_23350).
  2-(2'-Methylthio)ethylmalic acid <=> 3-(2'-Methylthio)ethylmalic acid (R08620, EC 4.2.1.170). Catalysed by 3-isopropylmalate/(R)-2-methylmalate dehydratase large subunit: leuC.
  2-Oxo-5-methylthiopentanoic acid <=> Homomethionine. 2-Oxo-5-methylthiopentanoic acid + L-Amino acid <=> Homomethionine + 2-Oxo acid (R08622, EC 2.6.1.-). Catalysed by branched-chain amino acid aminotransferase: ilvE.
  2-Phospho-D-glycerate <=> Phosphoenolpyruvate. 2-Phospho-D-glycerate <=> Phosphoenolpyruvate + H2O (R00658, EC 4.2.1.11). Catalysed by enolase 1/2/3: eno (R50071_31730).
  2-Phospho-D-glycerate <=> 3-Phospho-D-glycerate (R01518, EC 5.4.2.11). Catalysed by 2,3-bisphosphoglycerate-dependent phosphoglycerate mutase: gpmA (R50071_06720).
  Ammonia <=> L-Glutamine. L-Glutamine + H2O <=> L-Glutamate + Ammonia (R00256, EC 6.3.5.5). Catalysed by carbamoyl-phosphate synthase large subunit: carB; carbamoyl-phosphate synthase small subunit: carA.
  L-Proline <=> (S)-1-Pyrroline-5-carboxylate. L-Proline + NAD+ <=> (S)-1-Pyrroline-5-carboxylate + NADH + H+ (R01248, EC 1.5.1.2). Catalysed by pyrroline-5-carboxylate reductase: proC (R50071_04710).
  L-Proline <=> (S)-1-Pyrroline-5-carboxylate. L-Proline + NADP+ <=> (S)-1-Pyrroline-5-carboxylate + NADPH + H+ (R01251, EC 1.5.1.2). Catalysed by pyrroline-5-carboxylate reductase: proC.
  L-Proline <=> (S)-1-Pyrroline-5-carboxylate. L-Proline + Quinone <=> (S)-1-Pyrroline-5-carboxylate + Hydroquinone (R01253, EC 1.5.5.2). Catalysed by RHH-type transcriptional regulator, proline utilization regulon repressor / proline dehydrogenase / delta 1-pyrroline-5-carboxylate dehydrogenase: putA (R50071_09520).
  ATP + Glycerol <=> ADP + sn-Glycerol 3-phosphate (R00847, EC 2.7.1.30). Catalysed by glycerol kinase: glpK (R50071_30630).
  CDP-diacylglycerol <=> Phosphatidylserine. CDP-diacylglycerol + L-Serine <=> CMP + Phosphatidylserine (R01800, EC 2.7.8.8). Catalysed by CDP-diacylglycerol---serine O-phosphatidyltransferase: pssA (R50071_42690).
  Phosphatidylserine <=> Phosphatidylethanolamine. Phosphatidylserine <=> Phosphatidylethanolamine + CO2 (R02055, EC 4.1.1.65). Catalysed by phosphatidylserine decarboxylase: R50071_05010.
  ADP <=> ATP. ATP + NDP <=> ADP + Nucleoside triphosphate (R00331, EC 2.7.4.6). Catalysed by nucleoside-diphosphate kinase: ndk (R50071_18300).
  N-Acetyl-L-glutamate 5-semialdehyde <=> N-Acetyl-L-glutamate 5-phosphate. N-Acetyl-L-glutamate 5-semialdehyde + Orthophosphate + NADP+ <=> N-Acetyl-L-glutamate 5-phosphate + NADPH + H+ (R03443, EC 1.2.1.38). Catalysed by N-acetyl-gamma-glutamyl-phosphate reductase: argC (R50071_42410).
  S-Adenosylmethioninamine + Putrescine <=> Spermidine. S-Adenosylmethioninamine + Putrescine <=> 5'-Methylthioadenosine + Spermidine (R01920, EC 2.5.1.16). Catalysed by spermidine synthase: speE (R50071_38050).
  D-Ribulose 5-phosphate <=> D-Xylulose 5-phosphate (R01529, EC 5.1.3.1). Catalysed by ribulose-phosphate 3-epimerase: rpe (R50071_09230).
  2-Polyprenyl-6-methoxyphenol <=> 2-Polyprenyl-6-methoxy-1,4-benzoquinone. 2-Polyprenyl-6-methoxyphenol + Oxygen <=> 2-Polyprenyl-6-methoxy-1,4-benzoquinone + H2O (R08773, EC 1.14.13.-). Catalysed by 2-octaprenyl-6-methoxyphenol hydroxylase: ubiH.
  2-Polyprenyl-6-methoxy-1,4-benzoquinone <=> 2-Polyprenyl-3-methyl-6-methoxy-1,4-benzoquinone. 2-Polyprenyl-6-methoxy-1,4-benzoquinone + S-Adenosyl-L-methionine <=> 2-Polyprenyl-3-methyl-6-methoxy-1,4-benzoquinone + S-Adenosyl-L-homocysteine (R08774). Catalysed by demethylmenaquinone methyltransferase / 2-methoxy-6-polyprenyl-1,4-benzoquinol methylase: ubiE.
  D-Glyceraldehyde 3-phosphate <=> Glycerone phosphate (R01015, EC 5.3.1.1). Catalysed by triosephosphate isomerase (TIM): tpiA (R50071_09610).
  D-Glyceraldehyde 3-phosphate + D-Fructose 6-phosphate <=> D-Erythrose 4-phosphate + D-Xylulose 5-phosphate. D-Fructose 6-phosphate + D-Glyceraldehyde 3-phosphate <=> D-Erythrose 4-phosphate + D-Xylulose 5-phosphate (R01067, EC 2.2.1.1). Catalysed by transketolase: tkt (R50071_04230).
  D-Glyceraldehyde 3-phosphate + Sedoheptulose 7-phosphate <=> D-Xylulose 5-phosphate + D-Ribose 5-phosphate. Sedoheptulose 7-phosphate + D-Glyceraldehyde 3-phosphate <=> D-Ribose 5-phosphate + D-Xylulose 5-phosphate (R01641, EC 2.2.1.1). Catalysed by transketolase: tkt.
  D-Ribose 5-phosphate <=> D-Ribulose 5-phosphate (R01056, EC 5.3.1.6). Catalysed by ribose 5-phosphate isomerase A: rpiA (R50071_46820).
  D-Glyceraldehyde 3-phosphate + Sedoheptulose 7-phosphate <=> D-Erythrose 4-phosphate + D-Fructose 6-phosphate. Sedoheptulose 7-phosphate + D-Glyceraldehyde 3-phosphate <=> D-Erythrose 4-phosphate + D-Fructose 6-phosphate (R08575, EC 2.2.1.2). Catalysed by transaldolase: tal (R50071_18070).
  D-Fructose 6-phosphate <=> D-Fructose 1,6-bisphosphate. D-Fructose 1,6-bisphosphate + H2O <=> D-Fructose 6-phosphate + Orthophosphate (R00762, EC 3.1.3.11). Catalysed by fructose-1,6-bisphosphatase I: R50071_06320.
  2-Oxoadipate <=> Glutaryl-CoA. 2-Oxoadipate + CoA + NAD+ <=> Glutaryl-CoA + CO2 + NADH + H+ (R01933, EC 1.2.1.-). Catalysed by dihydrolipoyl dehydrogenase: lpdA_1, lpdA_2; 2-oxoglutarate dehydrogenase E2 component (dihydrolipoamide succinyltransferase): odhB.
  Indole <=> L-Tryptophan. L-Serine + Indole <=> L-Tryptophan + H2O (R00674, EC 4.2.1.20). Catalysed by tryptophan synthase alpha chain: trpA.
  Isocitrate <=> Oxalosuccinate. Isocitrate + NADP+ <=> Oxalosuccinate + NADPH + H+ (R01899, EC 1.1.1.42). Catalysed by isocitrate dehydrogenase: R50071_07160.
  Oxalosuccinate <=> 2-Oxoglutarate. Oxalosuccinate <=> 2-Oxoglutarate + CO2 (R00268, EC 1.1.1.42). Catalysed by isocitrate dehydrogenase: R50071_07160.
  (S)-Malate <=> Fumarate. (S)-Malate <=> Fumarate + H2O (R01082, EC 4.2.1.2). Catalysed by fumarate hydratase, class II: fumC (R50071_49540).
  D-Glucose 1-phosphate <=> alpha-D-Glucose 6-phosphate (R00959, EC 5.4.2.2). Catalysed by phosphoglucomutase: pgm (R50071_11830).
  alpha-D-Glucose 6-phosphate <=> beta-D-Glucose 6-phosphate (R02739, EC 5.3.1.9). Catalysed by glucose-6-phosphate isomerase: pgi (R50071_40990).
  beta-D-Glucose 6-phosphate <=> D-Glucono-1,5-lactone 6-phosphate. beta-D-Glucose 6-phosphate + NADP+ <=> D-Glucono-1,5-lactone 6-phosphate + NADPH + H+ (R02736, EC 1.1.1.363, 1.1.1.49). Catalysed by glucose-6-phosphate 1-dehydrogenase: zwf (R50071_26280).
  D-Glucono-1,5-lactone 6-phosphate <=> 6-Phospho-D-gluconate. D-Glucono-1,5-lactone 6-phosphate + H2O <=> 6-Phospho-D-gluconate (R02035, EC 3.1.1.31). Catalysed by 6-phosphogluconolactonase: pgl (R50071_26270); 6-phosphogluconolactonase: R50071_29450.
  beta-D-Glucose 6-phosphate <=> D-Glucono-1,5-lactone 6-phosphate. beta-D-Glucose 6-phosphate + NAD+ <=> D-Glucono-1,5-lactone 6-phosphate + NADH + H+ (R10907, EC 1.1.1.363). Catalysed by glucose-6-phosphate 1-dehydrogenase: zwf.
  alpha-D-Glucose 6-phosphate <=> beta-D-Fructose 6-phosphate (R02740, EC 5.3.1.9). Catalysed by glucose-6-phosphate isomerase: pgi.
  alpha-D-Glucose 6-phosphate <=> D-Fructose 6-phosphate (R13199, EC 5.3.1.9). Catalysed by glucose-6-phosphate isomerase: pgi.
  D-Glucose 1-phosphate <=> D-Glucose 6-phosphate (R08639, EC 5.4.2.2). Catalysed by phosphoglucomutase: pgm.
  D-Glucose 6-phosphate <=> D-Fructose 6-phosphate (R00771, EC 5.3.1.9). Catalysed by glucose-6-phosphate isomerase: pgi.
  1D-myo-Inositol 3-phosphate <=> myo-Inositol. 1D-myo-Inositol 3-phosphate + H2O <=> myo-Inositol + Orthophosphate (R01187, EC 3.1.3.25). Catalysed by myo-inositol-1(or 4)-monophosphatase: suhB (R50071_28650).
  Succinate <=> Succinyl-CoA. ATP + Succinate + CoA <=> ADP + Orthophosphate + Succinyl-CoA (R00405, EC 6.2.1.5). Catalysed by succinyl-CoA synthetase alpha subunit: sucD (R50071_32430); succinyl-CoA synthetase beta subunit: sucC (R50071_32440).
  Succinate <=> Fumarate. Quinone + Succinate <=> Hydroquinone + Fumarate (R02164, EC 1.3.5.1). Catalysed by succinate dehydrogenase flavoprotein subunit: sdhA (R50071_32490); succinate dehydrogenase iron-sulfur subunit: R50071_32480; succinate dehydrogenase cytochrome b subunit: sdhC (R50071_29540).
  L-Threonine <=> 2-Oxobutanoate. L-Threonine <=> 2-Oxobutanoate + Ammonia (R00996, EC 4.3.1.19). Catalysed by threonine dehydratase: ilvA.
  Fe-coproporphyrin III <=> Coproporphyrin III. Fe-coproporphyrin III + 2 H+ <=> Coproporphyrin III + Fe2+ (R11329, EC 4.99.1.9). Catalysed by protoporphyrin/coproporphyrin ferrochelatase: hemH.
  Aminofructose 6-phosphate <=> Iminoerythrose 4-phosphate. Aminofructose 6-phosphate + D-Ribose 5-phosphate <=> Iminoerythrose 4-phosphate + Sedoheptulose 7-phosphate (R06590, EC 2.2.1.1). Catalysed by transketolase: tkt.
  AMP <=> ADP. ATP + AMP <=> 2 ADP (R00127, EC 2.7.4.3). Catalysed by adenylate kinase: adk (R50071_28130).
  IMP <=> 1-(5'-Phosphoribosyl)-5-formamido-4-imidazolecarboxamide. IMP + H2O <=> 1-(5'-Phosphoribosyl)-5-formamido-4-imidazolecarboxamide (R01127, EC 3.5.4.10). Catalysed by phosphoribosylaminoimidazolecarboxamide formyltransferase / IMP cyclohydrolase: purH (R50071_05980).
  IMP <=> Xanthosine 5'-phosphate. IMP + NAD+ + H2O <=> Xanthosine 5'-phosphate + NADH + H+ (R01130, EC 1.1.1.205). Catalysed by IMP dehydrogenase: guaB (R50071_25910).
  Xanthosine 5'-phosphate <=> Xanthosine. Xanthosine 5'-phosphate + H2O <=> Xanthosine + Orthophosphate (R02719, EC 3.1.3.5). Catalysed by 5'-nucleotidase: R50071_23780.
  L-Asparagine <=> L-Aspartate. L-Asparagine + H2O <=> L-Aspartate + Ammonia (R00485, EC 3.5.1.1). Catalysed by L-asparaginase: R50071_31050.
  Sulfate <=> Adenylyl sulfate. ATP + Sulfate <=> Diphosphate + Adenylyl sulfate (R00529, EC 2.7.7.4). Catalysed by bifunctional enzyme CysN/CysC: cysN (R50071_40520); sulfate adenylyltransferase subunit 1: R50071_19720; sulfate adenylyltransferase subunit 2: cysD_1 (R50071_19710), cysD_2 (R50071_40510).
  L-Asparagine <=> L-Aspartate. ATP + L-Aspartate + L-Glutamine + H2O <=> AMP + Diphosphate + L-Asparagine + L-Glutamate (R00578, EC 6.3.5.4). Catalysed by asparagine synthase (glutamine-hydrolysing): R50071_01770.
  Ethanol <=> Acetaldehyde. Ethanol + NADP+ <=> Acetaldehyde + NADPH + H+ (R00746, EC 1.1.1.2). Catalysed by alcohol dehydrogenase (NADP+): R50071_43980.
  Ethanol <=> Acetaldehyde. Ethanol + NAD+ <=> Acetaldehyde + NADH + H+ (R00754, EC 1.1.1.1). Catalysed by S-(hydroxymethyl)glutathione dehydrogenase / alcohol dehydrogenase: R50071_16910.
  5-Phosphoribosylamine <=> 5-Phospho-alpha-D-ribose 1-diphosphate. 5-Phosphoribosylamine + Diphosphate + L-Glutamate <=> L-Glutamine + 5-Phospho-alpha-D-ribose 1-diphosphate + H2O (R01072, EC 2.4.2.14). Catalysed by amidophosphoribosyltransferase: purF (R50071_25400).
  L-Leucine <=> 4-Methyl-2-oxopentanoate. L-Leucine + 2-Oxoglutarate <=> 4-Methyl-2-oxopentanoate + L-Glutamate (R01090, EC 2.6.1.42). Catalysed by branched-chain amino acid aminotransferase: ilvE.
  Butanoyl-CoA <=> Crotonoyl-CoA. Butanoyl-CoA + NAD+ <=> Crotonoyl-CoA + NADH + H+ (R01171, EC 1.3.1.44). Catalysed by enoyl-[acyl-carrier protein] reductase / trans-2-enoyl-CoA reductase (NAD+): fabV (R50071_16280).
  Butanoyl-CoA <=> Crotonoyl-CoA. Butanoyl-CoA + FAD <=> FADH2 + Crotonoyl-CoA (R01175, EC 1.3.8.7). Catalysed by acyl-CoA dehydrogenase: R50071_22310, R50071_33980, R50071_34080, R50071_34550.
  (S)-3-Hydroxybutanoyl-CoA <=> Acetoacetyl-CoA. (S)-3-Hydroxybutanoyl-CoA + NAD+ <=> Acetoacetyl-CoA + NADH + H+ (R01975, EC 1.1.1.35). Catalysed by 3-hydroxyacyl-CoA dehydrogenase / enoyl-CoA hydratase / 3-hydroxybutyryl-CoA epimerase / enoyl-CoA isomerase: fadB (R50071_32180).
  (S)-3-Hydroxybutanoyl-CoA <=> Crotonoyl-CoA. (S)-3-Hydroxybutanoyl-CoA <=> Crotonoyl-CoA + H2O (R03026, EC 4.2.1.17). Catalysed by 3-hydroxyacyl-CoA dehydrogenase / enoyl-CoA hydratase / 3-hydroxybutyryl-CoA epimerase / enoyl-CoA isomerase: fadB.
  (S)-2-Methylbutanoyl-CoA <=> 2-Methylbut-2-enoyl-CoA. (S)-2-Methylbutanoyl-CoA + Acceptor <=> 2-Methylbut-2-enoyl-CoA + Reduced acceptor (R03172, EC 1.3.8.7). Catalysed by acyl-CoA dehydrogenase: R50071_22310, R50071_33980, R50071_34080, R50071_34550.
  5-Phosphoribosylamine <=> 5'-Phosphoribosylglycinamide. ATP + 5-Phosphoribosylamine + Glycine <=> ADP + Orthophosphate + 5'-Phosphoribosylglycinamide (R04144, EC 6.3.4.13). Catalysed by phosphoribosylamine---glycine ligase: purD (R50071_05970).
  5'-Phosphoribosylglycinamide <=> 5'-Phosphoribosyl-N-formylglycinamide. 10-Formyltetrahydrofolate + 5'-Phosphoribosylglycinamide <=> Tetrahydrofolate + 5'-Phosphoribosyl-N-formylglycinamide (R04325, EC 2.1.2.2). Catalysed by phosphoribosylglycinamide formyltransferase 1: purN (R50071_18160).
  5'-Phosphoribosyl-N-formylglycinamide <=> 2-(Formamido)-N1-(5'-phosphoribosyl)acetamidine. ATP + 5'-Phosphoribosyl-N-formylglycinamide + L-Glutamine + H2O <=> ADP + Orthophosphate + 2-(Formamido)-N1-(5'-phosphoribosyl)acetamidine + L-Glutamate (R04463, EC 6.3.5.3). Catalysed by phosphoribosylformylglycinamidine synthase: purL (R50071_17150).
  2-(Formamido)-N1-(5'-phosphoribosyl)acetamidine <=> Aminoimidazole ribotide. ATP + 2-(Formamido)-N1-(5'-phosphoribosyl)acetamidine <=> ADP + Orthophosphate + Aminoimidazole ribotide (R04208, EC 6.3.3.1). Catalysed by phosphoribosylformylglycinamidine cyclo-ligase: purM (R50071_18170).
  Aminoimidazole ribotide <=> 5-Carboxyamino-1-(5-phospho-D-ribosyl)imidazole. ATP + Aminoimidazole ribotide + HCO3- <=> ADP + Orthophosphate + 5-Carboxyamino-1-(5-phospho-D-ribosyl)imidazole (R07404, EC 6.3.4.18). Catalysed by 5-(carboxyamino)imidazole ribonucleotide synthase: purK (R50071_11810).
  5-Carboxyamino-1-(5-phospho-D-ribosyl)imidazole <=> 1-(5-Phospho-D-ribosyl)-5-amino-4-imidazolecarboxylate (R07405, EC 5.4.99.18). Catalysed by 5-(carboxyamino)imidazole ribonucleotide mutase: purE (R50071_11820).
  1-(5-Phospho-D-ribosyl)-5-amino-4-imidazolecarboxylate <=> 1-(5'-Phosphoribosyl)-5-amino-4-(N-succinocarboxamide)-imidazole. ATP + 1-(5-Phospho-D-ribosyl)-5-amino-4-imidazolecarboxylate + L-Aspartate <=> ADP + Orthophosphate + 1-(5'-Phosphoribosyl)-5-amino-4-(N-succinocarboxamide)-imidazole (R04591, EC 6.3.2.6). Catalysed by phosphoribosylaminoimidazole-succinocarboxamide synthase: purC (R50071_06170).
  1-(5'-Phosphoribosyl)-5-amino-4-(N-succinocarboxamide)-imidazole <=> 1-(5'-Phosphoribosyl)-5-amino-4-imidazolecarboxamide. 1-(5'-Phosphoribosyl)-5-amino-4-(N-succinocarboxamide)-imidazole <=> Fumarate + 1-(5'-Phosphoribosyl)-5-amino-4-imidazolecarboxamide (R04559, EC 4.3.2.2). Catalysed by adenylosuccinate lyase: purB (R50071_23850).
  1-(5'-Phosphoribosyl)-5-amino-4-imidazolecarboxamide <=> 1-(5'-Phosphoribosyl)-5-formamido-4-imidazolecarboxamide. 10-Formyltetrahydrofolate + 1-(5'-Phosphoribosyl)-5-amino-4-imidazolecarboxamide <=> Tetrahydrofolate + 1-(5'-Phosphoribosyl)-5-formamido-4-imidazolecarboxamide (R04560, EC 2.1.2.3). Catalysed by phosphoribosylaminoimidazolecarboxamide formyltransferase / IMP cyclohydrolase: purH.
  (2S,3S)-3-Hydroxy-2-methylbutanoyl-CoA <=> 2-Methylacetoacetyl-CoA. (2S,3S)-3-Hydroxy-2-methylbutanoyl-CoA + NAD+ <=> 2-Methylacetoacetyl-CoA + NADH + H+ (R04203, EC 1.1.1.35). Catalysed by 3-hydroxyacyl-CoA dehydrogenase / enoyl-CoA hydratase / 3-hydroxybutyryl-CoA epimerase / enoyl-CoA isomerase: fadB.
  (2S,3S)-3-Hydroxy-2-methylbutanoyl-CoA <=> 2-Methylbut-2-enoyl-CoA. (2S,3S)-3-Hydroxy-2-methylbutanoyl-CoA <=> 2-Methylbut-2-enoyl-CoA + H2O (R04204, EC 4.2.1.17). Catalysed by 3-hydroxyacyl-CoA dehydrogenase / enoyl-CoA hydratase / 3-hydroxybutyryl-CoA epimerase / enoyl-CoA isomerase: fadB.
  2-Octaprenyl-6-methoxy-1,4-benzoquinone <=> 2-Octaprenyl-3-methyl-6-methoxy-1,4-benzoquinone. 2-Octaprenyl-6-methoxy-1,4-benzoquinone + S-Adenosyl-L-methionine <=> 2-Octaprenyl-3-methyl-6-methoxy-1,4-benzoquinone + S-Adenosyl-L-homocysteine (R04990). Catalysed by demethylmenaquinone methyltransferase / 2-methoxy-6-polyprenyl-1,4-benzoquinol methylase: ubiE.
  UDP-glucose <=> D-Glucose 1-phosphate. UTP + D-Glucose 1-phosphate <=> Diphosphate + UDP-glucose (R00289, EC 2.7.7.9). Catalysed by UTP--glucose-1-phosphate uridylyltransferase: galU (R50071_41020).
  D-Fructose <=> D-Fructose 6-phosphate. ATP + D-Fructose <=> ADP + D-Fructose 6-phosphate (R00760, EC 2.7.1.4). Catalysed by fructokinase: mak (R50071_40490).
  Sucrose <=> D-Fructose. Sucrose + H2O <=> D-Fructose + D-Glucose (R00801, EC 3.2.1.20). Catalysed by alpha-glucosidase: R50071_00830.
  (S)-3-Methyl-2-oxopentanoic acid + Enzyme N6-(lipoyl)lysine <=> [Dihydrolipoyllysine-residue (2-methylpropanoyl)transferase] S-(2-methylbutanoyl)dihydrolipoyllysine + CO2 (R04225, EC 1.2.4.4). Catalysed by 2-oxoisovalerate dehydrogenase E1 component: R50071_29930.
  Enzyme N6-(dihydrolipoyl)lysine + NAD+ <=> Enzyme N6-(lipoyl)lysine + NADH + H+ (R07618, EC 1.8.1.4). Catalysed by dihydrolipoyl dehydrogenase: lpdA_1, lpdA_2.

[Other genes on the map]
  plsX (R50071_23580): phosphate acyltransferase [K03621; EC 2.3.1.274]
  aguB_1 (R50071_05590): N-carbamoylputrescine amidase [K12251; EC 3.5.1.53]
  aguB_2 (R50071_24520): N-carbamoylputrescine amidase [K12251; EC 3.5.1.53]

[Modules complete in this genome]
  Valine/isoleucine biosynthesis, pyruvate => valine / 2-oxobutanoate => isoleucine (M00019)
  Cysteine biosynthesis, serine => cysteine (M00021)
  Shikimate pathway, phosphoenolpyruvate + erythrose-4P => chorismate (M00022)
  Tryptophan biosynthesis, chorismate => tryptophan (M00023)
  Histidine biosynthesis, PRPP => histidine (M00026)
  Glyoxylate cycle (M00012)
  Ubiquinone biosynthesis, prokaryotes, chorismate (+ polyprenyl-PP) => ubiquinol (M00117)
  Pantothenate biosynthesis, valine/L-aspartate => pantothenate (M00119)
  Heme biosynthesis, plants and bacteria, glutamate => heme (M00121)
  Leucine biosynthesis, 2-oxoisovalerate => 2-oxoisocaproate (M00432)
  dTDP-L-Rha biosynthesis, Glc-1P => dTDP-L-Rha (M00793)
